De Novo Triacylglycerol Biosynthesis TG(16:1(9Z)/24:0/20:3(5Z,8Z,11Z)) (PW136991)

Organism: Mus musculus
Category: Metabolic
Propagated by homology from PW022160

Summary:
A triglyceride (TG, triacylglycerol, TAG, or triacylglyceride) is an ester derived from glycerol and three fatty acids. Triglycerides are the main constituents of body fat in humans and other animals, as well as vegetable fat. They are also present in the blood to enable the bidirectional transference of adipose fat and blood glucose from the liver, and are a major component of human skin oils. (Wikipedia) De novo biosynthesis of triglycerides is also known as the phosphatidic acid pathway, and it is mainly associated with the liver and adipose tissue. All membrane-localized enzymes are coloured dark green in the image. First, dihydroxyacetone phosphate (or glycerone phosphate) from glycolysis is used by the cytosolic enzyme glycerol-3-phosphate dehydrogenase [NAD(+)] to synthesize sn-glycerol 3-phosphate. Second, the mitochondrial outer membrane enzyme glycerol-3-phosphate acyltransferase esterifies an acyl-group to the sn-1 position of sn-glycerol 3-phosphate to form 1-acyl-sn-glycerol 3-phosphate (lysophosphatidic acid or LPA). The next three steps are localized to the endoplasmic reticulum membrane. The enzyme 1-acyl-sn-glycerol-3-phosphate acyltransferase converts LPA into phosphatidic acid (1,2-diacyl-sn-glycerol 3-phosphate) by esterifying an acyl-group to the sn-2 position of the glycerol backbone. Next, magnesium-dependent phosphatidate phosphatase catalyzes the conversion of phosphatidic acid into diacylglycerol. Last, the enzyme diacylglycerol O-acyltransferase synthesizes triacylglycerol from diacylglycerol and a fatty acyl-CoA.

Reactions among these elements:
1. Dihydroxyacetone phosphate + NADH => Glycerol 3-phosphate + NAD; catalyst: Glycerol-3-phosphate dehydrogenase [NAD(+)], cytoplasmic (Gpd1)
2. Palmitoleyl-CoA + Glycerol 3-phosphate => Coenzyme A + LysoPA(16:1(9Z)/0:0); catalyst: Glycerol-3-phosphate acyltransferase (Gpam), glycerol-3-phosphate acyltransferase
3. LysoPA(16:1(9Z)/0:0) + Tetracosanoyl-CoA   => Coenzyme A + PA(16:1(9Z)/24:0); catalyst: 1-Acyl-sn-glycerol-3-phosphate acyltransferase (Agpat2)
4. PA(16:1(9Z)/24:0) + Water => DG(16:1(9Z)/24:0/0:0) + Phosphate; catalyst: Phosphatidate phosphatase (Lpin1)
5. DG(16:1(9Z)/24:0/0:0) + Meadoyl-CoA => TG(16:1(9Z)/24:0/20:3(5Z,8Z,11Z)) + Coenzyme A; catalyst: Diacylglycerol O-acyltransferase

Proteins:
Glycerol-3-phosphate dehydrogenase [NAD(+)], cytoplasmic (Gpd1, P13707); Glycerol-3-phosphate dehydrogenase [NAD(+)], cytoplasmic (Gpd1, Q5DTS5); Glycerol-3-phosphate acyltransferase; 1-acyl-sn-glycerol-3-phosphate acyltransferase

Genes in the diagram:
Gpam, Agpat1, Lpin1, Dgat1

Metabolites:
Coenzyme A; DG(16:1(9Z)/24:0/0:0); Dihydroxyacetone phosphate; Glycerol 3-phosphate; Hydrogen Ion; LysoPA(16:1(9Z)/0:0); Meadoyl-CoA; NAD; NADH; PA(16:1(9Z)/24:0); Palmitoleyl-CoA; Phosphate; Tetracosanoyl-CoA  ; TG(16:1(9Z)/24:0/20:3(5Z,8Z,11Z)); Water